glycine betaine degradation I in Roseibium suaedae
Subsystem of Roseibium_suaedae (AuReMe/HoloInteract), a genome-scale metabolic model of Roseibium suaedae. It holds 4 reactions and 4 genes.

1. serine hydroxymethyltransferase (GLYOHMETRANS-RXN)
   L-serine + a tetrahydrofolate <=> glycine + a 5,10-methylenetetrahydrofolate + H2O  (cytosol)
   Genes: (BUA94_RS19305) or (BUA94_RS06420) or (BUA94_RS06415)

2. RXN-15124
   2-aminoprop-2-enoate => 2-iminopropanoate  (cytosol)

3. RXN-15127
   2-iminopropanoate + H2O => pyruvate + ammonium  (cytosol)

4. sarcosine oxidase (SARCOX-RXN)
   dioxygen + H2O + sarcosine => glycine + formaldehyde + hydrogen peroxide  (cytosol)
   Genes: BUA94_RS19325

Genes: BUA94_RS19305, BUA94_RS06420, BUA94_RS06415, BUA94_RS19325